Pathway: Microbial metabolism in diverse environments - Pseudomonas cannabina pv. alisalensis (part 2 of 2)
KEGG pathway pcab01120
Organism: Pseudomonas cannabina pv. alisalensis (Prokaryotes > Bacteria > other Gammaproteobacteria > Pseudomonas)
The steps and any description are KEGG's general ones. This genome's genes are matched to them by orthology.

Further reactions
- 5-Aminolevulinate <=> Porphobilinogen. 2 5-Aminolevulinate <=> Porphobilinogen + 2 H2O (R00036, EC 4.2.1.24). Catalysed by porphobilinogen synthase: hemB (JGS08_00830).
- Porphobilinogen <=> Hydroxymethylbilane. 4 Porphobilinogen + H2O <=> Hydroxymethylbilane + 4 Ammonia (R00084, EC 2.5.1.61). Catalysed by hydroxymethylbilane synthase: hemC (JGS08_27160).
- Hydroxymethylbilane <=> Uroporphyrinogen III. Hydroxymethylbilane <=> Uroporphyrinogen III + H2O (R03165, EC 4.2.1.75). Catalysed by uroporphyrinogen-III synthase: JGS08_27155.
- Uroporphyrinogen III <=> Precorrin 2. 2 S-Adenosyl-L-methionine + Uroporphyrinogen III <=> 2 S-Adenosyl-L-homocysteine + Precorrin 2 (R03194, EC 2.1.1.107). Catalysed by uroporphyrin-III C-methyltransferase / precorrin-2 dehydrogenase / sirohydrochlorin ferrochelatase: cobA (JGS08_11030); uroporphyrin-III C-methyltransferase: cobA (JGS08_16380); uroporphyrin-III C-methyltransferase: JGS08_27150.
- Precorrin 2 <=> Sirohydrochlorin. Precorrin 2 + NAD+ <=> Sirohydrochlorin + NADH + H+ (R03947, EC 1.3.1.76). Catalysed by uroporphyrin-III C-methyltransferase / precorrin-2 dehydrogenase / sirohydrochlorin ferrochelatase: cobA.
- Isocitrate <=> Glyoxylate. Isocitrate <=> Succinate + Glyoxylate (R00479, EC 4.1.3.1). Catalysed by isocitrate/methylisocitrate lyase: aceA.
- 3-Phospho-D-glycerate <=> 3-Phosphonooxypyruvate. 3-Phospho-D-glycerate + NAD+ <=> 3-Phosphonooxypyruvate + NADH + H+ (R01513, EC 1.1.1.95). Catalysed by D-3-phosphoglycerate dehydrogenase / 2-oxoglutarate reductase: JGS08_13105, serA (JGS08_24910).
- D-Fructose 6-phosphate <=> D-Erythrose 4-phosphate. D-Fructose 6-phosphate + Orthophosphate <=> Acetyl phosphate + D-Erythrose 4-phosphate + H2O (R00761, EC 4.1.2.22). Catalysed by xylulose-5-phosphate/fructose-6-phosphate phosphoketolase: JGS08_06150.
- D-Ribose 5-phosphate <=> 5-Phospho-alpha-D-ribose 1-diphosphate. ATP + D-Ribose 5-phosphate <=> AMP + 5-Phospho-alpha-D-ribose 1-diphosphate (R01049, EC 2.7.6.1). Catalysed by ribose-phosphate pyrophosphokinase: JGS08_05110.
- L-Serine <=> O-Acetyl-L-serine. L-Serine + Acetyl-CoA <=> O-Acetyl-L-serine + CoA (R00586, EC 2.3.1.30). Catalysed by serine O-acetyltransferase: cysE (JGS08_18640), JGS08_24335.
- Hydrogen sulfide + O-Acetyl-L-serine <=> Acetate + L-Cysteine. O-Acetyl-L-serine + Hydrogen sulfide <=> L-Cysteine + Acetate (R00897, EC 2.5.1.47). Catalysed by cysteine synthase: cysK (JGS08_08675).
- L-Serine <=> 5,10-Methylenetetrahydromethanopterin. L-Serine + 5,6,7,8-Tetrahydromethanopterin <=> 5,10-Methylenetetrahydromethanopterin + Glycine + H2O (R09099, EC 2.1.2.1). Catalysed by glycine hydroxymethyltransferase: JGS08_01295, JGS08_03555.
- 2-Phospho-D-glycerate <=> 3-Phospho-D-glycerate (R01518, EC 5.4.2.12). Catalysed by 2,3-bisphosphoglycerate-independent phosphoglycerate mutase: JGS08_25065.
- alpha-D-Glucose 6-phosphate <=> beta-D-Fructose 6-phosphate (R02740, EC 5.3.1.9). Catalysed by glucose-6-phosphate isomerase: pgi.
- Homogentisate <=> 4-Maleylacetoacetate. Homogentisate + Oxygen <=> 4-Maleylacetoacetate (R02519, EC 1.13.11.5). Catalysed by homogentisate 1,2-dioxygenase: JGS08_10285.
- 4-Hydroxybenzoate <=> Phenol. 4-Hydroxybenzoate <=> Phenol + CO2 (R01238, EC 4.1.1.61). Catalysed by flavin prenyltransferase: ubiX (JGS08_22760).
- 3,4-Dihydroxybenzoate <=> 3-Carboxy-cis,cis-muconate. 3,4-Dihydroxybenzoate + Oxygen <=> 3-Carboxy-cis,cis-muconate (R01631, EC 1.13.11.3). Catalysed by protocatechuate 3,4-dioxygenase, alpha subunit: pcaG (JGS08_16240); protocatechuate 3,4-dioxygenase, beta subunit: pcaH (JGS08_16245).
- 4-Hydroxybenzoate <=> 3,4-Dihydroxybenzoate. 4-Hydroxybenzoate + Oxygen + NADPH + H+ <=> 3,4-Dihydroxybenzoate + NADP+ + H2O (R01298, EC 1.14.13.2). Catalysed by p-hydroxybenzoate 3-monooxygenase: pobA (JGS08_18215).
- 4-Hydroxybenzoate <=> 4-Hydroxybenzoyl-CoA. 4-Hydroxybenzoyl-CoA + H2O <=> 4-Hydroxybenzoate + CoA (R01301, EC 3.1.2.23). Catalysed by 4-hydroxybenzoyl-CoA thioesterase: ybgC (JGS08_07995).
- Formaldehyde <=> Formate. Formaldehyde + NAD+ + H2O <=> Formate + NADH + H+ (R00604, EC 1.2.1.46). Catalysed by glutathione-independent formaldehyde dehydrogenase: fdhA (JGS08_01265).
- S-(Hydroxymethyl)glutathione <=> S-Formylglutathione. S-(Hydroxymethyl)glutathione + NAD+ <=> S-Formylglutathione + NADH + H+ (R06983, EC 1.1.1.284). Catalysed by S-(hydroxymethyl)glutathione dehydrogenase / alcohol dehydrogenase: JGS08_07745.
- S-Formylglutathione <=> Formate. S-Formylglutathione + H2O <=> Formate + Glutathione (R00527, EC 3.1.2.12). Catalysed by S-formylglutathione hydrolase: fghA (JGS08_07750).
- Methylamine <=> N-Methyl-L-glutamate. Methylamine + L-Glutamate <=> Ammonia + N-Methyl-L-glutamate (R01586, EC 2.1.1.21). Catalysed by methylamine---glutamate N-methyltransferase subunit A: JGS08_15175; methylamine---glutamate N-methyltransferase subunit B: JGS08_15170; methylamine---glutamate N-methyltransferase subunit C: JGS08_15165.
- D-Gluconic acid <=> 6-Phospho-D-gluconate. ATP + D-Gluconic acid <=> ADP + 6-Phospho-D-gluconate (R01737, EC 2.7.1.12). Catalysed by gluconokinase: JGS08_10215.
- D-Gluconic acid <=> 2-Keto-D-gluconic acid. D-Gluconic acid + NADP+ <=> 2-Keto-D-gluconic acid + NADPH + H+ (R01739, EC 1.1.1.215). Catalysed by glyoxylate/hydroxypyruvate/2-ketogluconate reductase: JGS08_05660.
- L-Aspartate 4-semialdehyde <=> (2S,4S)-4-Hydroxy-2,3,4,5-tetrahydrodipicolinate. L-Aspartate 4-semialdehyde + Pyruvate <=> (2S,4S)-4-Hydroxy-2,3,4,5-tetrahydrodipicolinate + H2O (R10147, EC 4.3.3.7). Catalysed by 4-hydroxy-tetrahydrodipicolinate synthase: JGS08_08540, JGS08_24660.
- 3-Hydroxypimeloyl-CoA <=> 3-Oxopimeloyl-CoA. 3-Hydroxypimeloyl-CoA + NAD+ <=> 3-Oxopimeloyl-CoA + NADH + H+ (R05305, EC 1.1.1.35). Catalysed by 3-hydroxyacyl-CoA dehydrogenase / enoyl-CoA hydratase / 3-hydroxybutyryl-CoA epimerase / enoyl-CoA isomerase: fadB.
- 3-Oxopimeloyl-CoA <=> Glutaryl-CoA. 3-Oxopimeloyl-CoA + CoA <=> Glutaryl-CoA + Acetyl-CoA (R05586, EC 2.3.1.16). Catalysed by acetyl-CoA acyltransferase: fadA.
- Xanthine <=> Urate. Xanthine + NAD+ + H2O <=> Urate + NADH + H+ (R02103, EC 1.17.1.4). Catalysed by xanthine dehydrogenase YagR molybdenum-binding subunit: JGS08_03490, JGS08_14280; xanthine dehydrogenase YagS FAD-binding subunit: JGS08_03485, JGS08_14285; xanthine dehydrogenase small subunit: xdhA (JGS08_09810); xanthine dehydrogenase large subunit: xdhB (JGS08_09805); xanthine dehydrogenase YagT iron-sulfur-binding subunit: JGS08_03480, JGS08_14290.
- 5-Hydroxyisourate <=> 5-Hydroxy-2-oxo-4-ureido-2,5-dihydro-1H-imidazole-5-carboxylate. 5-Hydroxyisourate + H2O <=> 5-Hydroxy-2-oxo-4-ureido-2,5-dihydro-1H-imidazole-5-carboxylate (R06601, EC 3.5.2.17). Catalysed by 5-hydroxyisourate hydrolase: uraH (JGS08_09785).
- (S)-Allantoin <=> Allantoate. (S)-Allantoin + H2O <=> Allantoate (R02425, EC 3.5.2.5). Catalysed by allantoinase: puuE (JGS08_09780).
- Allantoate <=> (S)-Ureidoglycolate + Urea. Allantoate + H2O <=> (S)-Ureidoglycolate + Urea (R02422, EC 3.5.3.4). Catalysed by allantoicase: alc (JGS08_09770).
- Urea <=> HCO3- + Ammonia. Urea + 2 H2O <=> HCO3- + 2 Ammonia (R13420, EC 3.5.1.5). Catalysed by urease subunit alpha: ureC (JGS08_15535), ureC (JGS08_23390); urease subunit beta: JGS08_23385; urease subunit gamma: ureA (JGS08_23370); urease subunit gamma/beta: JGS08_15530.
- Ammonia <=> L-Glutamine. ATP + L-Glutamate + Ammonia <=> ADP + Orthophosphate + L-Glutamine (R00253, EC 6.3.1.2). Catalysed by glutamine synthetase: glnT (JGS08_15180), glnA (JGS08_24730), JGS08_24980, JGS08_24985.
- (S)-Allantoin <=> (R)(-)-Allantoin (R03925, EC 5.1.99.3). Catalysed by allantoin racemase: JGS08_18380.
- Urate <=> 5-Hydroxyisourate. Urate + NADH + H+ + Oxygen <=> 5-Hydroxyisourate + NAD+ + H2O (R09514, EC 1.14.13.113). Catalysed by FAD-dependent urate hydroxylase: JGS08_13485.
- Acrylic acid <=> Propenoyl-CoA. Acetyl-CoA + Acrylic acid <=> Acetate + Propenoyl-CoA (R05509, EC 2.8.3.12). Catalysed by glutaconate CoA-transferase, subunit A: JGS08_21045; glutaconate CoA-transferase, subunit B: JGS08_21040.
- Acrylic acid <=> Acrylamide. Acrylic acid + Ammonia <=> Acrylamide + H2O (R05551, EC 3.5.1.4). Catalysed by amidase: JGS08_15245, JGS08_15480, JGS08_21150, JGS08_24760.
- 3'-Phosphoadenylyl sulfate <=> Adenylyl sulfate. 3'-Phosphoadenylyl sulfate + H2O <=> Adenylyl sulfate + Orthophosphate (R00508, EC 3.1.3.7). Catalysed by 3'(2'), 5'-bisphosphate nucleotidase: cysQ (JGS08_25810).
- O-Succinyl-L-homoserine + Hydrogen sulfide <=> L-Homocysteine + Succinate (R01288, EC 2.5.1.-). Catalysed by O-succinylhomoserine sulfhydrylase: JGS08_09110.
- Hydrogen sulfide <=> Polysulfide. n Hydrogen sulfide + n Quinone <=> Polysulfide + n Hydroquinone (R10152, EC 1.8.5.4). Catalysed by sulfide:quinone oxidoreductase: JGS08_00020.
- Thiosulfate <=> Sulfite. Thiosulfate + Cyanide ion <=> Sulfite + Thiocyanate (R01931, EC 2.8.1.1). Catalysed by thiosulfate/3-mercaptopyruvate sulfurtransferase: JGS08_01090; thiosulfate sulfurtransferase: glpE (JGS08_01920).
- D-Glucose 1-phosphate <=> UDP-glucose. UTP + D-Glucose 1-phosphate <=> Diphosphate + UDP-glucose (R00289, EC 2.7.7.9). Catalysed by UTP--glucose-1-phosphate uridylyltransferase: galU (JGS08_12130).
- UDP-glucose <=> UDP-glucuronate. UDP-glucose + H2O + 2 NAD+ <=> UDP-glucuronate + 2 NADH + 2 H+ (R00286, EC 1.1.1.22). Catalysed by UDPglucose 6-dehydrogenase: JGS08_12920.
- O-Phospho-L-serine <=> L-Serine. O-Phospho-L-serine + H2O <=> L-Serine + Orthophosphate (R00582, EC 3.1.3.3). Catalysed by phosphoserine phosphatase: serB (JGS08_23695); phosphoserine / homoserine phosphotransferase: thrH (JGS08_16475).
- Ethanol <=> Acetaldehyde. Ethanol + NADP+ <=> Acetaldehyde + NADPH + H+ (R00746, EC 1.1.1.2). Catalysed by alcohol dehydrogenase (NADP+): JGS08_14075, JGS08_16915.
- Ethanol <=> Acetaldehyde. Ethanol + NAD+ <=> Acetaldehyde + NADH + H+ (R00754, EC 1.1.1.1). Catalysed by S-(hydroxymethyl)glutathione dehydrogenase / alcohol dehydrogenase: JGS08_07745; alcohol dehydrogenase: yiaY (JGS08_20915).
- D-Fructose 1-phosphate <=> Glycerone phosphate. D-Fructose 1-phosphate <=> Glycerone phosphate + D-Glyceraldehyde (R02568, EC 4.1.2.13). Catalysed by fructose-bisphosphate aldolase, class II: fba.
- alpha-D-Glucose <=> beta-D-Glucose (R01602, EC 5.1.3.3). Catalysed by aldose 1-epimerase: JGS08_04770, JGS08_14375.
- beta-D-Glucose <=> D-Glucono-1,5-lactone. beta-D-Glucose + NAD+ <=> D-Glucono-1,5-lactone + NADH + H+ (R01520, EC 1.1.1.47). Catalysed by glucose 1-dehydrogenase: JGS08_15055.
- D-Glucono-1,5-lactone <=> D-Gluconic acid. D-Glucono-1,5-lactone + H2O <=> D-Gluconic acid (R01519, EC 3.1.1.17). Catalysed by gluconolactonase: JGS08_19055.
- beta-D-Glucose <=> D-Glucono-1,5-lactone. beta-D-Glucose + NADP+ <=> D-Glucono-1,5-lactone + NADPH + H+ (R01521, EC 1.1.1.47). Catalysed by glucose 1-dehydrogenase: JGS08_15055.
- beta-D-Glucose <=> beta-D-Glucose 6-phosphate. ATP + beta-D-Glucose <=> ADP + beta-D-Glucose 6-phosphate (R01600, EC 2.7.1.2). Catalysed by glucokinase: JGS08_19290.
- alpha-D-Glucose <=> alpha-D-Glucose 6-phosphate. ATP + alpha-D-Glucose <=> ADP + alpha-D-Glucose 6-phosphate (R01786, EC 2.7.1.2). Catalysed by glucokinase: JGS08_19290.
- D-Glucose 1-phosphate <=> alpha-D-Glucose 6-phosphate (R00959, EC 5.4.2.2). Catalysed by phosphoglucomutase: JGS08_12315; phosphomannomutase / phosphoglucomutase: JGS08_00140.
- myo-Inositol <=> 2,4,6/3,5-Pentahydroxycyclohexanone. myo-Inositol + NAD+ <=> 2,4,6/3,5-Pentahydroxycyclohexanone + NADH + H+ (R01183, EC 1.1.1.18). Catalysed by myo-inositol 2-dehydrogenase / D-chiro-inositol 1-dehydrogenase: JGS08_10560, JGS08_20880.
- 2,4,6/3,5-Pentahydroxycyclohexanone <=> 3D-3,5/4-Trihydroxycyclohexane-1,2-dione. 2,4,6/3,5-Pentahydroxycyclohexanone <=> 3D-3,5/4-Trihydroxycyclohexane-1,2-dione + H2O (R02782, EC 4.2.1.44). Catalysed by inosose dehydratase: iolE (JGS08_10535).
- 3D-3,5/4-Trihydroxycyclohexane-1,2-dione <=> 5-Deoxy-D-glucuronate. 3D-3,5/4-Trihydroxycyclohexane-1,2-dione + H2O <=> 5-Deoxy-D-glucuronate (R08603, EC 3.7.1.22). Catalysed by 3D-(3,5/4)-trihydroxycyclohexane-1,2-dione acylhydrolase (decyclizing): iolD (JGS08_10555).
- 5-Deoxy-D-glucuronate <=> 2-Deoxy-5-keto-D-gluconic acid (R08503, EC 5.3.1.30). Catalysed by 5-deoxy-glucuronate isomerase: iolB (JGS08_10540).
- 2-Deoxy-5-keto-D-gluconic acid <=> 2-Deoxy-5-keto-D-gluconic acid 6-phosphate. 2-Deoxy-5-keto-D-gluconic acid + ATP <=> 2-Deoxy-5-keto-D-gluconic acid 6-phosphate + ADP (R05661, EC 2.7.1.92). Catalysed by 5-dehydro-2-deoxygluconokinase: iolC (JGS08_10530).
- Pyridoxine <=> Pyridoxal. Pyridoxine + NADP+ <=> Pyridoxal + NADPH + H+ (R01708, EC 1.1.1.65). Catalysed by pyridoxine 4-dehydrogenase: JGS08_11770.
- Pyridoxamine <=> Pyridoxal. Pyridoxamine + H2O + Oxygen <=> Pyridoxal + Ammonia + Hydrogen peroxide (R01710, EC 1.4.3.5). Catalysed by pyridoxamine 5'-phosphate oxidase: pdxH (JGS08_19865).
- Pyridoxine <=> Pyridoxal. Pyridoxine + Oxygen <=> Pyridoxal + Hydrogen peroxide (R01711, EC 1.4.3.5). Catalysed by pyridoxamine 5'-phosphate oxidase: pdxH.
- L-Homoserine <=> O-Phospho-L-homoserine. ATP + L-Homoserine <=> ADP + O-Phospho-L-homoserine (R01771, EC 2.7.1.39). Catalysed by phosphoserine / homoserine phosphotransferase: thrH; homoserine kinase type II: JGS08_00740.
- O-Phospho-L-homoserine <=> L-Threonine. O-Phospho-L-homoserine + H2O <=> L-Threonine + Orthophosphate (R01466, EC 4.2.3.1). Catalysed by threonine synthase: JGS08_07370.
- L-Threonine <=> Glycine. L-Threonine <=> Glycine + Acetaldehyde (R00751, EC 4.1.2.48). Catalysed by threonine aldolase: JGS08_01040, ltaE (JGS08_07020).
- L-Homoserine <=> L-Aspartate 4-semialdehyde. L-Homoserine + NAD+ <=> L-Aspartate 4-semialdehyde + NADH + H+ (R01773, EC 1.1.1.3). Catalysed by homoserine dehydrogenase: JGS08_07365.
- L-Homoserine <=> L-Aspartate 4-semialdehyde. L-Homoserine + NADP+ <=> L-Aspartate 4-semialdehyde + NADPH + H+ (R01775, EC 1.1.1.3). Catalysed by homoserine dehydrogenase: JGS08_07365.
- L-Homoserine <=> O-Succinyl-L-homoserine. Succinyl-CoA + L-Homoserine <=> CoA + O-Succinyl-L-homoserine (R01777, EC 2.3.1.46). Catalysed by homoserine O-acetyltransferase/O-succinyltransferase: JGS08_24110.
- Pectate <=> Digalacturonate. Pectate + H2O <=> Digalacturonate + Pectate (R02360, EC 3.2.1.15). Catalysed by polygalacturonase: JGS08_14485.
- (S)-Lactaldehyde <=> (S)-Lactate. (S)-Lactaldehyde + NAD+ + H2O <=> (S)-Lactate + NADH + H+ (R01446, EC 1.2.1.22). Catalysed by lactaldehyde dehydrogenase / glycolaldehyde dehydrogenase: aldA.
- epsilon-Caprolactone <=> 6-Hydroxyhexanoic acid. epsilon-Caprolactone + H2O <=> 6-Hydroxyhexanoic acid (R03751, EC 3.1.1.17). Catalysed by gluconolactonase: JGS08_19055.
- N-Succinyl-LL-2,6-diaminoheptanedioate <=> LL-2,6-Diaminoheptanedioate. N-Succinyl-LL-2,6-diaminoheptanedioate + H2O <=> Succinate + LL-2,6-Diaminoheptanedioate (R02734, EC 3.5.1.18). Catalysed by succinyl-diaminopimelate desuccinylase: dapE (JGS08_07565).
- LL-2,6-Diaminoheptanedioate <=> meso-2,6-Diaminoheptanedioate (R02735, EC 5.1.1.7). Catalysed by diaminopimelate epimerase: dapF (JGS08_25415).
- meso-2,6-Diaminoheptanedioate <=> L-Lysine. meso-2,6-Diaminoheptanedioate <=> L-Lysine + CO2 (R00451, EC 4.1.1.20). Catalysed by diaminopimelate decarboxylase: JGS08_13345, lysA (JGS08_25410).
- 4-Hydroxy-3-methoxy-benzaldehyde <=> Vanillate. 4-Hydroxy-3-methoxy-benzaldehyde + NAD+ + H2O <=> Vanillate + NADH + H+ (R05699, EC 1.2.1.67). Catalysed by vanillin dehydrogenase: JGS08_12750.
- Vanillate <=> 3,4-Dihydroxybenzoate. Vanillate + Oxygen + NADH + H+ <=> 3,4-Dihydroxybenzoate + NAD+ + H2O + Formaldehyde (R05274, EC 1.14.13.82). Catalysed by vanillate monooxygenase: JGS08_12860; vanillate monooxygenase ferredoxin subunit: JGS08_12855.
- L-Fuculose 1-phosphate <=> (S)-Lactaldehyde + Glycerone phosphate. L-Fuculose 1-phosphate <=> Glycerone phosphate + (S)-Lactaldehyde (R02262, EC 4.1.2.17). Catalysed by L-fuculose-phosphate aldolase: JGS08_24665.
- D-Fructose <=> D-Fructose 1-phosphate. Protein N(pi)-phospho-L-histidine + D-Fructose <=> Protein histidine + D-Fructose 1-phosphate (R03232, EC 2.7.1.202). Catalysed by fructose PTS system EIIBC or EIIC component: JGS08_04375.
- 2-Carboxy-2,5-dihydro-5-oxofuran-2-acetate <=> 3-Carboxy-cis,cis-muconate (R03307, EC 5.5.1.2). Catalysed by 3-carboxy-cis,cis-muconate cycloisomerase: JGS08_16230.
- 2-Carboxy-2,5-dihydro-5-oxofuran-2-acetate <=> 2-Oxo-2,3-dihydrofuran-5-acetate. 2-Carboxy-2,5-dihydro-5-oxofuran-2-acetate <=> 2-Oxo-2,3-dihydrofuran-5-acetate + CO2 (R03470, EC 4.1.1.44). Catalysed by 4-carboxymuconolactone decarboxylase: pcaC (JGS08_16225), JGS08_21815.
- 3-Hydroxy-3-(4-methylpent-3-en-1-yl)glutaryl-CoA <=> 7-Methyl-3-oxo-6-octenoyl-CoA. 3-Hydroxy-3-(4-methylpent-3-en-1-yl)glutaryl-CoA <=> 7-Methyl-3-oxo-6-octenoyl-CoA + Acetate (R08090, EC 4.1.3.4). Catalysed by hydroxymethylglutaryl-CoA lyase: JGS08_13875.
- 7-Methyl-3-oxo-6-octenoyl-CoA <=> 5-Methylhex-4-enoyl-CoA + Acetyl-CoA. 7-Methyl-3-oxo-6-octenoyl-CoA + CoA <=> 5-Methylhex-4-enoyl-CoA + Acetyl-CoA (R08091, EC 2.3.1.16). Catalysed by acetyl-CoA acyltransferase: fadA.
- (2E)-5-Methylhexa-2,4-dienoyl-CoA <=> 3-Hydroxy-5-methylhex-4-enoyl-CoA. (2E)-5-Methylhexa-2,4-dienoyl-CoA + H2O <=> 3-Hydroxy-5-methylhex-4-enoyl-CoA (R08093, EC 4.2.1.17). Catalysed by enoyl-CoA hydratase: JGS08_11875; 3-hydroxyacyl-CoA dehydrogenase / enoyl-CoA hydratase / 3-hydroxybutyryl-CoA epimerase / enoyl-CoA isomerase: fadB.
- 3-Hydroxy-5-methylhex-4-enoyl-CoA <=> 5-Methyl-3-oxo-4-hexenoyl-CoA. 3-Hydroxy-5-methylhex-4-enoyl-CoA + NAD+ <=> 5-Methyl-3-oxo-4-hexenoyl-CoA + NADH + H+ (R08094, EC 1.1.1.35). Catalysed by 3-hydroxyacyl-CoA dehydrogenase / enoyl-CoA hydratase / 3-hydroxybutyryl-CoA epimerase / enoyl-CoA isomerase: fadB.
- 5-Methyl-3-oxo-4-hexenoyl-CoA <=> 3-Methylcrotonyl-CoA. 5-Methyl-3-oxo-4-hexenoyl-CoA + CoA <=> 3-Methylcrotonyl-CoA + Acetyl-CoA (R08095, EC 2.3.1.16). Catalysed by acetyl-CoA acyltransferase: fadA.
- O-Phospho-L-serine <=> 3-Phosphonooxypyruvate. O-Phospho-L-serine + 2-Oxoglutarate <=> 3-Phosphonooxypyruvate + L-Glutamate (R04173, EC 2.6.1.52). Catalysed by phosphoserine aminotransferase: serC (JGS08_06525).
- 2,3,4,5-Tetrahydrodipicolinate <=> (2S,4S)-4-Hydroxy-2,3,4,5-tetrahydrodipicolinate. 2,3,4,5-Tetrahydrodipicolinate + NAD+ + H2O <=> (2S,4S)-4-Hydroxy-2,3,4,5-tetrahydrodipicolinate + NADH + H+ (R04198, EC 1.17.1.8). Catalysed by 4-hydroxy-tetrahydrodipicolinate reductase: dapB (JGS08_21945).
- 2,3,4,5-Tetrahydrodipicolinate <=> (2S,4S)-4-Hydroxy-2,3,4,5-tetrahydrodipicolinate. 2,3,4,5-Tetrahydrodipicolinate + NADP+ + H2O <=> (2S,4S)-4-Hydroxy-2,3,4,5-tetrahydrodipicolinate + NADPH + H+ (R04199, EC 1.17.1.8). Catalysed by 4-hydroxy-tetrahydrodipicolinate reductase: dapB.
- Protoanemonin <=> cis-Acetylacrylate. Protoanemonin + H2O <=> cis-Acetylacrylate (R05510, EC 3.1.1.45). Catalysed by carboxymethylenebutenolidase: JGS08_13535.
- 2,3,4,5-Tetrahydrodipicolinate <=> N-Succinyl-2-L-amino-6-oxoheptanedioate. Succinyl-CoA + 2,3,4,5-Tetrahydrodipicolinate + H2O <=> CoA + N-Succinyl-2-L-amino-6-oxoheptanedioate (R04365, EC 2.3.1.117). Catalysed by 2,3,4,5-tetrahydropyridine-2,6-dicarboxylate N-succinyltransferase: dapD (JGS08_07590).
- N-Succinyl-LL-2,6-diaminoheptanedioate <=> N-Succinyl-2-L-amino-6-oxoheptanedioate. N-Succinyl-LL-2,6-diaminoheptanedioate + 2-Oxoglutarate <=> N-Succinyl-2-L-amino-6-oxoheptanedioate + L-Glutamate (R04475, EC 2.6.1.17). Catalysed by acetylornithine/N-succinyldiaminopimelate aminotransferase: JGS08_14430; N-succinyldiaminopimelate aminotransferase: dapC (JGS08_07610).
- cis-4-Carboxymethylenebut-2-en-4-olide <=> 2-Maleylacetate. cis-4-Carboxymethylenebut-2-en-4-olide + H2O <=> 2-Maleylacetate (R03893, EC 3.1.1.45). Catalysed by carboxymethylenebutenolidase: JGS08_13535.
- Chloroacetaldehyde <=> Chloroacetic acid. Chloroacetaldehyde + NAD+ + H2O <=> Chloroacetic acid + NADH + H+ (R05286, EC 1.2.1.3). Catalysed by aldehyde dehydrogenase (NAD+): JGS08_09875, JGS08_18355.
- Chloroacetic acid <=> Glycolate. Chloroacetic acid + H2O <=> Glycolate + Hydrochloric acid (R05287, EC 3.8.1.2). Catalysed by 2-haloacid dehalogenase: JGS08_25320.
- trans-3-Chloro-2-propene-1-ol <=> trans-3-Chloroallyl aldehyde. trans-3-Chloro-2-propene-1-ol + NAD+ <=> trans-3-Chloroallyl aldehyde + NADH + H+ (R05233, EC 1.1.1.1). Catalysed by S-(hydroxymethyl)glutathione dehydrogenase / alcohol dehydrogenase: JGS08_07745; alcohol dehydrogenase: yiaY.
- trans-3-Chloroallyl aldehyde <=> trans-3-Chloroacrylic acid. trans-3-Chloroallyl aldehyde + H2O <=> trans-3-Chloroacrylic acid + 2 H+ (R05237, EC 1.2.1.3). Catalysed by aldehyde dehydrogenase (NAD+): JGS08_09875, JGS08_18355.
- cis-3-Chloro-2-propene-1-ol <=> cis-3-Chloroallyl aldehyde. cis-3-Chloro-2-propene-1-ol + NAD+ <=> cis-3-Chloroallyl aldehyde + NADH + H+ (R05234, EC 1.1.1.1). Catalysed by S-(hydroxymethyl)glutathione dehydrogenase / alcohol dehydrogenase: JGS08_07745; alcohol dehydrogenase: yiaY.
- cis-3-Chloroallyl aldehyde <=> cis-3-Chloroacrylic acid. cis-3-Chloroallyl aldehyde + H2O <=> cis-3-Chloroacrylic acid + 2 H+ (R05238, EC 1.2.1.3). Catalysed by aldehyde dehydrogenase (NAD+): JGS08_09875, JGS08_18355.
- Benzoylacetyl-CoA <=> Benzoyl-CoA. Benzoylacetyl-CoA + CoA <=> Benzoyl-CoA + Acetyl-CoA (R05506, EC 2.3.1.16). Catalysed by acetyl-CoA acyltransferase: fadA.
- cis-2-Chloro-4-carboxymethylenebut-2-en-1,4-olide <=> 2-Chloromaleylacetate. cis-2-Chloro-4-carboxymethylenebut-2-en-1,4-olide + H2O <=> 2-Chloromaleylacetate (R05511, EC 3.1.1.45). Catalysed by carboxymethylenebutenolidase: JGS08_13535.
- trans-4-Carboxymethylenebut-2-en-4-olide <=> 2-Maleylacetate. trans-4-Carboxymethylenebut-2-en-4-olide + H2O <=> 2-Maleylacetate (R06838, EC 3.1.1.45). Catalysed by carboxymethylenebutenolidase: JGS08_13535.
- Urea-1-carboxylate <=> CO2. Urea-1-carboxylate + H2O <=> 2 CO2 + 2 Ammonia (R00005, EC 3.5.1.54). Catalysed by allophanate hydrolase: atzF (JGS08_18980), atzF (JGS08_20565).
- Biuret <=> Urea-1-carboxylate. Biuret + H2O <=> Urea-1-carboxylate + Ammonia (R05563, EC 3.5.1.84). Catalysed by biuret amidohydrolase: JGS08_19005, JGS08_19015.
- Ferulate <=> Feruloyl-CoA. Ferulate + CoA + ATP <=> Feruloyl-CoA + Products of ATP breakdown (R05744, EC 6.2.1.34). Catalysed by trans-feruloyl-CoA synthase: JGS08_12755.
- N-Cyclohexylformamide <=> Cyclohexyl isocyanide. N-Cyclohexylformamide <=> Cyclohexyl isocyanide + H2O (R05771, EC 4.2.1.103). Catalysed by cyclohexyl-isocyanide hydratase: JGS08_13025.
- 2,5-Dichloro-carboxymethylenebut-2-en-4-olide <=> 2,5-Dichloro-4-oxohex-2-enedioate. 2,5-Dichloro-carboxymethylenebut-2-en-4-olide + H2O <=> 2,5-Dichloro-4-oxohex-2-enedioate (R06835, EC 3.1.1.45). Catalysed by carboxymethylenebutenolidase: JGS08_13535.
- 1-Hydroxymethylnaphthalene <=> 1-Naphthaldehyde. 1-Hydroxymethylnaphthalene + NAD+ <=> 1-Naphthaldehyde + NADH + H+ (R06917, EC 1.1.1.1). Catalysed by S-(hydroxymethyl)glutathione dehydrogenase / alcohol dehydrogenase: JGS08_07745; alcohol dehydrogenase: yiaY.
- (2-Naphthyl)methanol <=> 2-Naphthaldehyde. (2-Naphthyl)methanol + NAD+ <=> 2-Naphthaldehyde + NADH + H+ (R06927, EC 1.1.1.1). Catalysed by S-(hydroxymethyl)glutathione dehydrogenase / alcohol dehydrogenase: JGS08_07745; alcohol dehydrogenase: yiaY.
- 2-Phenylacetamide <=> Phenylacetic acid. 2-Phenylacetamide + H2O <=> Phenylacetic acid + Ammonia (R02540, EC 3.5.1.4). Catalysed by amidase: JGS08_15245, JGS08_15480, JGS08_21150, JGS08_24760.
- Benzamide <=> Benzoate. Benzamide + H2O <=> Benzoate + Ammonia (R05590, EC 3.5.1.4). Catalysed by amidase: JGS08_15245, JGS08_15480, JGS08_21150, JGS08_24760.
- Trinitrotoluene <=> 4-Hydroxylamino-2,6-dinitrotoluene. Trinitrotoluene + 2 NADPH + 2 H+ <=> 4-Hydroxylamino-2,6-dinitrotoluene + 2 NADP+ + H2O (R08014, EC 1.-.-.-). Catalysed by N-ethylmaleimide reductase: JGS08_12260, JGS08_18420.
- Trinitrotoluene <=> 4-Hydroxylamino-2,6-dinitrotoluene. Trinitrotoluene + 2 NADH + 2 H+ <=> 4-Hydroxylamino-2,6-dinitrotoluene + 2 NAD+ + H2O (R08017, EC 1.-.-.-). Catalysed by N-ethylmaleimide reductase: JGS08_12260, JGS08_18420.
- Trinitrotoluene <=> 2-Hydroxylamino-4,6-dinitrotoluene. Trinitrotoluene + 2 NADH + 2 H+ <=> 2-Hydroxylamino-4,6-dinitrotoluene + 2 NAD+ + H2O (R08042, EC 1.-.-.-). Catalysed by N-ethylmaleimide reductase: JGS08_12260, JGS08_18420.
- 5-Fluoromuconolactone <=> 2-Maleylacetate. 5-Fluoromuconolactone + H2O <=> 2-Maleylacetate + Hydrofluoric acid (R08120, EC 3.1.1.45). Catalysed by carboxymethylenebutenolidase: JGS08_13535.
- 4-Fluoromuconolactone <=> 2-Maleylacetate. 4-Fluoromuconolactone + H2O <=> 2-Maleylacetate + Hydrofluoric acid (R08121, EC 3.1.1.45). Catalysed by carboxymethylenebutenolidase: JGS08_13535.
- 2,3,5-Trichlorodienelactone <=> 2,3,5-Trichloromaleylacetate. 2,3,5-Trichlorodienelactone + H2O <=> 2,3,5-Trichloromaleylacetate (R09136, EC 3.1.1.45). Catalysed by carboxymethylenebutenolidase: JGS08_13535.
- 3-Chloro-2-methyldienelactone <=> 3-Chloro-2-methylmaleylacetate. 3-Chloro-2-methyldienelactone + H2O <=> 3-Chloro-2-methylmaleylacetate (R09220, EC 3.1.1.45). Catalysed by carboxymethylenebutenolidase: JGS08_13535.
- 2-Chloro-5-methyl-cis-dienelactone <=> 2-Chloro-5-methylmaleylacetate. 2-Chloro-5-methyl-cis-dienelactone + H2O <=> 2-Chloro-5-methylmaleylacetate (R09222, EC 3.1.1.45). Catalysed by carboxymethylenebutenolidase: JGS08_13535.
- 1D-chiro-Inositol <=> 1-Keto-D-chiro-inositol. 1D-chiro-Inositol + NAD+ <=> 1-Keto-D-chiro-inositol + NADH + H+ (R09951, EC 1.1.1.369). Catalysed by myo-inositol 2-dehydrogenase / D-chiro-inositol 1-dehydrogenase: JGS08_10560, JGS08_20880.
- 1-Keto-D-chiro-inositol <=> 2,4,6/3,5-Pentahydroxycyclohexanone (R09952, EC 5.3.99.11). Catalysed by 2-keto-myo-inositol isomerase: JGS08_10550.
- Methanesulfonic acid <=> Sulfite. Methanesulfonic acid + Reduced FMN + Oxygen <=> FMN + Sulfite + H2O + Formaldehyde (R10206, EC 1.14.14.34, 1.14.14.5). Catalysed by FMN reductase: ssuE (JGS08_10730); alkanesulfonate monooxygenase: JGS08_06820, ssuD (JGS08_10665).
- 3,24-Dioxocholest-4-en-26-oyl-CoA <=> 3-Oxochol-4-en-24-oyl-CoA. 3,24-Dioxocholest-4-en-26-oyl-CoA + CoA <=> 3-Oxochol-4-en-24-oyl-CoA + Propanoyl-CoA (R13467, EC 2.3.1.16). Catalysed by acetyl-CoA acyltransferase: fadA.
- 3,22-Dioxochol-4-en-24-oyl-CoA <=> 3-Oxopregnene-20-carboxyl-CoA. 3,22-Dioxochol-4-en-24-oyl-CoA + CoA <=> 3-Oxopregnene-20-carboxyl-CoA + Acetyl-CoA (R13471, EC 2.3.1.16). Catalysed by acetyl-CoA acyltransferase: fadA.
- 3-[(3aS,4S,5R,7aS)-5-Hydroxy-7a-methyl-1-oxooctahydro-1H-inden-4-yl]-3-oxopropanoyl-CoA <=> (3aS,4S,5R,7aS)-5-Hydroxy-7a-methyl-1-oxooctahydro-1H-indene-4-carboxyl-CoA + Acetyl-CoA. 3-[(3aS,4S,5R,7aS)-5-Hydroxy-7a-methyl-1-oxooctahydro-1H-inden-4-yl]-3-oxopropanoyl-CoA + CoA <=> (3aS,4S,5R,7aS)-5-Hydroxy-7a-methyl-1-oxooctahydro-1H-indene-4-carboxyl-CoA + Acetyl-CoA (R13479, EC 2.3.1.16). Catalysed by acetyl-CoA acyltransferase: fadA.
- 9-Carboxy-6-methyl-3,7-dioxononanoyl-CoA <=> 7-Carboxy-4-methyl-5-oxoheptanoyl-CoA. 9-Carboxy-6-methyl-3,7-dioxononanoyl-CoA + CoA <=> 7-Carboxy-4-methyl-5-oxoheptanoyl-CoA + Acetyl-CoA (R13483, EC 2.3.1.16). Catalysed by acetyl-CoA acyltransferase: fadA.
- Guanidine <=> Carboxyguanidine. ATP + Guanidine + HCO3- <=> ADP + Orthophosphate + Carboxyguanidine (R13626, EC 6.3.4.26). Catalysed by urea/guanidine carboxylase: JGS08_20560.

Other genes on the map
- fdx (JGS08_18605): ISC system 2Fe-2S type ferredoxin [K04755]
- sfnG (JGS08_15145): dimethyl sulfone monooxygenase SfnG [K17228; EC 1.14.14.35]
- JGS08_12745: p-hydroxycinnamoyl CoA hydratase/lyase [K18383; EC 4.1.2.61]

Modules complete in this genome
- Pentose phosphate pathway (Pentose phosphate cycle) (M00004)
- Pentose phosphate pathway, oxidative phase, glucose-6P => ribulose-5P (M00006)
- Pentose phosphate pathway, non-oxidative phase, fructose-6P => ribose-5P (M00007)
- Entner-Doudoroff pathway, glucose-6P => glyceraldehyde-3P + pyruvate (M00008)
- Assimilatory sulfate reduction, sulfate => H2S (M00176)
- Lysine degradation, bacteria, L-lysine => glutarate => succinate/acetyl-CoA (M00957)
- Methylcitrate cycle (M00982)
